Reactions with no subsystem in Streptococcus pneumoniae SPN032672
Subsystem of AGORA2 Streptococcus pneumoniae SPN032672, a genome-scale metabolic model of Streptococcus pneumoniae SPN032672, version 2.01. It holds 4 reactions and 5 genes.

1. ATP synthase (four protons for one ATP) (ATPS4), EC 3.6.3.14
   ADP [cytosol] + 4 H+ [extracellular space] + phosphate [cytosol] => ATP [cytosol] + H2O [cytosol] + 3 H+ [cytosol]
   Genes: SPN032672_RS02260 and unknown gene and SPN032672_RS02255 and SPN032672_RS02265 and unknown genes and SPN032672_RS02245 and SPN032672_RS02250

2. Trimethylamine N-oxide reductase (menaquinol 8) (TMAOR1), EC 1.6.6.9
   H+ + Menaquinol 8 + Trimethylamine N-oxide => H2O + Menaquinone 8 + trimethylamine  (cytosol)

3. bio1
   0.0079397 10-Formyltetrahydrofolate + 0.0079397 2-Demethylmenaquinone 8 + 0.0079397 5-Methyltetrahydrofolate + 0.0079397 acyl carrier protein + 0.0018061 Peptidoglycan polymer (n subunits) + 0.0079397 Adenosylcobalamin + 0.0018061 Anteisoheptadecanoyllipoteichoic acid (n=24), linked, unsubstituted + 0.0018061 Anteisoheptadecanoyllipoteichoic acid (n=24), linked, N-acetyl-D-glucosamine + 0.0018061 Anteisoheptadecanoyllipoteichoic acid (n=24), linked, D-alanine substituted + 0.0018061 Anteisoheptadecanoyllipoteichoic acid (n=24), linked, glucose substituted + 0.26756 L-alanine + 0.0079397 S-Adenosyl-L-methionine + 0.1934 L-arginine + 0.14833 L-asparagine + 0.14833 L-aspartate + 41.2914 ATP + 0.0079397 calcium(2+) + 0.0079397 Chloride + 0.0085871 cardiolipin (tetraoctadecanoyl, n-C18:0) + 0.0085871 cardiolipin (14-methyl-hexadecanoyl, anteiso-C17) + 0.0085871 cardiolipin (15-methyl-hexadecanoyl, iso-C17) + 0.0079397 CoA + 0.0079397 Co2+ + 0.026124 CTP + 0.0079397 Cu2+ + 0.056954 L-cysteine + 0.016233 dATP + 0.010643 dCTP + 0.010643 dGTP + DNA replication + 0.016233 dTTP + 0.0079397 FAD + 0.0079397 Fe2+ + 0.0079397 Fe3+ + 0.261 L-glutamine + 0.261 L-glutamate + 0.40933 Glycine + 0.0018061 glycerol teichoic acid (n=45), linked, unsubstituted + 0.0018061 glycerol teichoic acid (n=45), linked, D-ala substituted + 0.0018061 glycerol teichoic acid (n=45), linked, glucose substituted + 0.0079397 Reduced glutathione + 0.042403 GTP + 41.257 H+ + 0.081948 L-histidine + 0.0018061 Isoheptadecanoyllipoteichoic acid (n=24), linked, unsubstituted + 0.0018061 Isoheptadecanoyllipoteichoic acid (n=24), linked, N-acetyl-D-glucosamine + 0.0018061 Isoheptadecanoyllipoteichoic acid (n=24), linked, D-alanine substituted + 0.0018061 Isoheptadecanoyllipoteichoic acid (n=24), linked, glucose substituted + 0.27043 L-isoleucine + 0.0079397 potassium + 0.34746 L-leucine + 0.3237 L-lysine + 0.1135 L-methionine + 0.0079397 magnesium + 0.0079397 Mn2+ + 0.0079397 Menaquinone 8 + 0.0079397 NAD+ + 0.0079397 NADP+ + 0.0085871 phosphatidylethanolamine (dioctadecanoyl, n-C18:0) + 0.0085871 Phosphatidylethanolamine (14-methyl-hexadecanoyl, anteiso-C17) + 0.0085871 Phosphatidylethanolamine (15-methyl-hexadecanoyl, iso-C17) + 0.0085871 Phosphatidylglycerol (dioctadecanoyl, n-C18:0) + 0.0085871 Phosphatidylglycerol (14-methyl-hexadecanoyl, anteiso-C17) + 0.0085871 Phosphatidylglycerol (15-methyl-hexadecanoyl, iso-C17) + 0.17619 L-phenylalanine + 0.0079397 Protoheme + 0.16103 L-proline + Protein biosynthesis + 0.0079397 Putrescine + 0.0079397 Pyridoxal 5-phosphate + 0.0079397 Ubiquinone-8 + 0.0079397 Riboflavin + RNA transcription + 0.21675 L-serine + 0.0079397 Siroheme + 0.0079397 sulfate + 0.0079397 Spermidine + 0.0018061 Stearoyllipoteichoic acid (n=24), linked, unsubstituted + 0.0018061 Stearoyllipoteichoic acid (n=24), linked, N-acetyl-D-glucosamine + 0.0018061 Stearoyllipoteichoic acid (n=24), linked, D-alanine substituted + 0.0018061 Stearoyllipoteichoic acid (n=24), linked, glucose substituted + 0.0018061 minor teichoic acid (acetylgalactosamine glucose phosphate, n=30) + 0.0079397 5,6,7,8-Tetrahydrofolate + 0.0079397 Thiamine diphosphate + 0.18684 L-threonine + 0.054496 L-tryptophan + 0.11104 L-tyrosine + 0.0018061 Undecaprenyl diphosphate + 0.028225 UTP + 0.30772 L-valine + 0.0079397 Zinc => 0.0072242 Peptidoglycan polymer (n-1 subunits) + 41.257 ADP + 0.0079397 apoprotein + Produced biomass + 0.0079397 Cobinamide + 0.0079397 5,6-Dimethylbenzimidazole + 45.354 H2O + 41.2491 phosphate + 0.1849 Diphosphate  (cytosol)

4. Trimethylamine N-oxide reductase (demethylmenaquinol 8) (TMAOR2), EC 1.6.6.9
   2-Demethylmenaquinol 8 + H+ + Trimethylamine N-oxide => 2-Demethylmenaquinone 8 + H2O + trimethylamine  (cytosol)

Genes: SPN032672_RS02260, SPN032672_RS02255, SPN032672_RS02265, SPN032672_RS02245, SPN032672_RS02250